Thiamine metabolism in Prevotella dentalis DSM 3688
Subsystem of 908937.28 (emmamglass/ProbioticsAndWomensHealth), a genome-scale metabolic model of Prevotella dentalis DSM 3688. It holds 7 reactions and 13 genes.
The model file names no subsystems; reactions are grouped by the subsystem or pathway that their identifiers have in BiGG, VMH, KEGG or MetaCyc, so a group may be only a fragment of its pathway.
Gene identifiers with a prefix, such as pje:CRM71_07580, appear to be sequence matches in KEGG and can belong to other species.

1. Hydroxymethylpyrimidine Kinase (Phosphorylating) (rxn28046_c), EC 2.7.1.49
   Toxopyrimidine + ATP <=> ADP + H+ + 4-Amino-5-phosphomethyl-2-methylpyrimidine  (cytosol)
   Genes: pje:CRM71_07580 or pfus:ADJ77_06950 or pdn:HMPREF9137_0302 or pdt:Prede_1751 or pru:PRU_2766 or peo:AS203_08770

2. Hydroxymethylpyrimidine Phosphokinase (rxn28109_c), EC 2.7.4.7
   4-Amino-5-phosphomethyl-2-methylpyrimidine + ATP <=> 4-Amino-2-methyl-5-diphosphomethylpyrimidine + ADP  (cytosol)
   Genes: pje:CRM71_07580 or pfus:ADJ77_06950 or pdn:HMPREF9137_0302 or pdt:Prede_1751 or pru:PRU_2766 or peo:AS203_08770

3. Tmp-Ppase (rxn29006_c), EC 2.5.1.3
   4-Methyl-5--2-phosphoethyl-thiazole + H+ + 4-Amino-2-methyl-5-diphosphomethylpyrimidine <=> PPi + Thiamine phosphate  (cytosol)
   Genes: pdt:Prede_0415

4. Rxnqt-4191.D (rxn33098_c), EC 3.1.3.-, 3.1.3.100, 3.1.3.2
   Thiamine phosphate + H2O => Thiamin + Phosphate + H+  (cytosol)
   Genes: psuu:Psuf_007680 or pdt:Prede_0330 or llm:llmg_1854

5. Thiamin Diphosphate Phosphohydrolase (rxn31790_c), EC 3.6.1.15
   TPP + H2O <=> Phosphate + H+ + Thiamine phosphate  (cytosol)
   Genes: psuu:Psuf_007680 or pdt:Prede_0330

6. ATP:thiamin-phosphate phosphotransferase (rxn38718_c), EC 2.7.4.16
   ATP + Thiamine phosphate => ADP + TPP  (cytosol)
   Genes: pdt:Prede_1992

7. 1-Deoxy-D-Xylulose-5-Phosphate Synthase (rxn27845_c), EC 2.2.1.7
   Pyruvate + H+ + Glyceraldehyde3-phosphate => CO2 + 1-deoxy-D-xylulose5-phosphate  (cytosol)
   Genes: pdt:Prede_0956 or pdt:Prede_0743

Genes: psuu:Psuf_007680, pdt:Prede_0330, llm:llmg_1854, pje:CRM71_07580, pfus:ADJ77_06950, pdn:HMPREF9137_0302, pdt:Prede_1751, pru:PRU_2766, peo:AS203_08770, pdt:Prede_0415, pdt:Prede_0956, pdt:Prede_0743, pdt:Prede_1992